Peptide metabolism in Akkermansia sp KLE1797
Subsystem of AGORA2 Akkermansia sp KLE1797, a genome-scale metabolic model of Akkermansia sp KLE1797, version 2.01. It holds 18 reactions and 1 gene.

1. Hydrolysis of L-alanyl-L-aspartate, EC 3.4.11.23
   L-alanyl-L-aspartate + H2O <=> L-alanine + L-aspartate  (cytosol)
   Genes: HMPREF3038_RS04995

2. Hydrolysis of L-alanyl-L-glutamine, EC 3.4.11.23
   L-alanyl-L-glutamine + H2O <=> L-alanine + L-glutamine  (cytosol)
   Genes: HMPREF3038_RS04995

3. Hydrolysis of L-alanyl-L-glutamate, EC 3.4.11.23
   L-alanyl-L-glutamate + H2O <=> L-alanine + L-glutamate  (cytosol)
   Genes: HMPREF3038_RS04995

4. Hydrolysis of L-alanylglycine, EC 3.4.11.23
   L-alanylglycine + H2O <=> L-alanine + Glycine  (cytosol)
   Genes: HMPREF3038_RS04995

5. Hydrolysis of L-alanyl-L-histidine, EC 3.4.11.23
   L-alanyl-L-histidine + H2O <=> L-alanine + L-histidine  (cytosol)
   Genes: HMPREF3038_RS04995

6. Hydrolysis of L-alanyl-L-leucine, EC 3.4.11.23
   L-alanyl-L-leucine + H2O <=> L-alanine + L-leucine  (cytosol)
   Genes: HMPREF3038_RS04995

7. Hydrolysis of L-alanyl-L-threonine, EC 3.4.11.23
   L-alanyl-L-threonine + H2O <=> L-alanine + L-threonine  (cytosol)
   Genes: HMPREF3038_RS04995

8. Hydrolysis of L-methionyl-L-alanine, EC 3.4.11.23
   H2O + L-methionyl-L-alanine <=> L-alanine + L-methionine  (cytosol)
   Genes: HMPREF3038_RS04995

9. Hydrolysis of Glycyl-L-methionine, EC 3.4.11.23
   Glycyl-L-methionine + H2O <=> Glycine + L-methionine  (cytosol)
   Genes: HMPREF3038_RS04995

10. Hydrolysis of Glycyl-L-asparagine, EC 3.4.11.23
   Glycyl-L-asparagine + H2O <=> L-asparagine + Glycine  (cytosol)
   Genes: HMPREF3038_RS04995

11. Hydrolysis of Glycyl-L-aspartate, EC 3.4.11.23
   Glycyl-L-aspartate + H2O <=> L-aspartate + Glycine  (cytosol)
   Genes: HMPREF3038_RS04995

12. Hydrolysis of Glycyl-L-glutamine, EC 3.4.11.23
   Glycyl-L-glutamine + H2O <=> L-glutamine + Glycine  (cytosol)
   Genes: HMPREF3038_RS04995

13. Hydrolysis of Glycyl-L-glutamate, EC 3.4.11.23
   Glycyl-L-glutamate + H2O <=> L-glutamate + Glycine  (cytosol)
   Genes: HMPREF3038_RS04995

14. Hydrolysis of Glycylleucine, EC 3.4.11.2
   Glycylleucine + H2O <=> Glycine + L-leucine  (cytosol)
   Genes: HMPREF3038_RS04995

15. Hydrolysis of Glycylphenylalanine, EC 3.4.11.2
   Glycylphenylalanine + H2O <=> Glycine + L-phenylalanine  (cytosol)
   Genes: HMPREF3038_RS04995

16. Hydrolysis of Prolylglycine, EC 3.4.13.18
   Glycylproline + H2O <=> Glycine + L-proline  (cytosol)
   Genes: HMPREF3038_RS04995

17. Hydrolysis of Glycyl-L-tyrosine, EC 3.4.11.23
   Glycyl-L-tyrosine + H2O <=> Glycine + L-tyrosine  (cytosol)
   Genes: HMPREF3038_RS04995

18. Gly-Cys aminopeptidase
   Gly-Cys + H2O => L-cysteine + Glycine  (cytosol)
   Genes: HMPREF3038_RS04995